One subsystem of recon2 (opencobra/cobratoolbox), a genome-scale metabolic model of an organism or community that the file does not name: 15 reactions and 20 genes.

reaction | equation | compartment | EC | gene rule | PMID
L-alanine transaminase | 2-oxoglutarate(2-) + L-alanine ⇌ L-glutamate(1-) + pyruvate | cytosol | 2.6.1.2 | HGNC:18062 or HGNC:4552 | -
glutamine synthetase | ATP(4-) + L-glutamate(1-) + ammonium → ADP(3-) + L-glutamine + proton + hydrogenphosphate | cytosol | 6.3.1.2 | HGNC:21016 or HGNC:4341 | -
Glutamate Decarboxylase | L-glutamate(1-) + proton → gamma-aminobutyric acid + carbon dioxide | cytosol | 4.1.1.15 | HGNC:4092 or HGNC:4093 | -
carbamoyl-phosphate synthase (ammonia) (mitochondria | 2 ATP(4-) + hydrogencarbonate + ammonium → 2 ADP(3-) + carbamoyl phosphate(2-) + 2 proton + hydrogenphosphate | mitochondrion | 6.3.4.16, 6.3.5.5 | HGNC:2323 | -
glutaminase (mitochondrial) | L-glutamine + water → L-glutamate(1-) + ammonium | mitochondrion | 1.4.1.13, 1.4.7.1, 3.5.1.2 | HGNC:29570 or HGNC:4331 | -
4-aminobutyrate transaminase, reversible (mitochondrial) | gamma-aminobutyric acid + 2-oxoglutarate(2-) ⇌ L-glutamate(1-) + 4-oxobutanoate | mitochondrion | 2.6.1.19 | HGNC:23 | -
glutamate dehydrogenase (NAD) (mitochondrial) | L-glutamate(1-) + water + NAD(1-) ⇌ 2-oxoglutarate(2-) + proton + NADH(2-) + ammonium | mitochondrion | - | HGNC:4335 or HGNC:4336 | -
glutamate dehydrogenase (NADP), mitochondrial | L-glutamate(1-) + water + NADP(3-) ⇌ 2-oxoglutarate(2-) + proton + NADPH(4-) + ammonium | mitochondrion | 1.4.1.13, 1.4.1.3, 1.4.1.4 | HGNC:4335 or HGNC:4336 | -
glutathione oxidoreductase | glutathione disulfide(2-) + proton + NADPH(4-) → 2 glutathionate(1-) + NADP(3-) | mitochondrion | 1.8.1.7 | HGNC:4623 | -
Succinate-semialdehyde:NADP+ oxidoreductase Glutamate metabolism / Tyrosine metabolism / Butanoate metabolism EC:1.2.1.16 | water + NADP(3-) + 4-oxobutanoate → 2 proton + NADPH(4-) + succinate(2-) | mitochondrion | 1.2.1.16, 1.2.1.79 | - | -
4-Aminobutyraldehyde:NAD+ oxidoreductase Urea cycle and metabolism of amino groups EC:1.2.1.3 | 4-ammoniobutanal + water + NADP(3-) ⇌ gamma-aminobutyric acid + 2 proton + NADPH(4-) | mitochondrion | - | HGNC:403 or HGNC:404 or HGNC:407 or HGNC:412 or HGNC:877 | -
4-aminobutanal:NAD+ 1-oxidoreductase; 4-aminobutyraldehyde:NAD+ oxidoreductase Urea cycle and metabolism of amino groups / beta-Alanine metabolism EC:1.2.1.3 EC:1.2.1.19 | 4-ammoniobutanal + water + NAD(1-) ⇌ gamma-aminobutyric acid + 2 proton + NADH(2-) | mitochondrion | - | HGNC:403 or HGNC:404 or HGNC:407 or HGNC:412 or HGNC:877 | -
Succinate-semialdehyde:NAD+ oxidoreductase Glutamate metabolism / Tyrosine metabolism / Butanoate metabolism EC:1.2.1.24 EC:1.2.1.16 | water + NAD(1-) + 4-oxobutanoate ⇌ 2 proton + NADH(2-) + succinate(2-) | mitochondrion | - | HGNC:408 | -
glutathione oxidoreductase | glutathione disulfide(2-) + proton + NADPH(4-) → 2 glutathionate(1-) + NADP(3-) | cytosol | - | HGNC:4623 | -
1-pyrroline-5-carboxylate dehydrogenase, mitochondrial | 1-pyrroline-5-carboxylate + 2 water + NAD(1-) → L-glutamate(1-) + proton + NADH(2-) | mitochondrion | 1.2.1.88, 1.5.1.12 | HGNC:406 | -

Subsystem: Glutamate metabolism